Eubacterium_5 (cgj-tang/MAMBO_MCMC_run): Nitrogen metabolism
Organism: an organism or community that the file does not name
4 reactions and 2 genes.
The model file names no subsystems; reactions are grouped by the subsystem or pathway that their identifiers have in BiGG, VMH, KEGG or MetaCyc, so a group may be only a fragment of its pathway.

1. ammonium-hydroxide:NADP+ oxidoreductase, EC 1.6.6.-, 1.7.1.15, 1.7.1.4
   3 NADH + 5 H+ + Nitrite -> 2 H2O + 3 NAD + NH3  (cytosol_0)
   Genes: kb|g.1781.peg.323

2. Carbonic acid hydro-lyase, EC 4.2.1.1
   H+ + H2CO3 <-> H2O + CO2  (cytosol_0)
   Genes: kb|g.1781.peg.1161

3. ammonium-hydroxide:NAD(P)+ oxidoreductase, EC 1.7.1.4
   3 NADPH + 5 H+ + Nitrite -> 2 H2O + 3 NADP + NH3  (cytosol_0)
   Genes: kb|g.1781.peg.323

4. carbamate hydro-lyase, EC 3.5.1.110, 4.2.1.104
   2 H+ + Carbamate <-> CO2 + NH3  (cytosol_0)
   Genes: unknown gene